EMBL GEMs Propionibacterium acidifaciens DSM 21887: Energy Metabolism
Organism: Propionibacterium acidifaciens DSM 21887
3 reactions and 1 gene.
The model file names no subsystems; reactions are grouped by the subsystem or pathway that their identifiers have in BiGG, VMH, KEGG or MetaCyc, so a group may be only a fragment of its pathway.

reaction | equation | compartment | EC | gene rule | PMID
FERIRDe: Quinon:iron(III) oxidoreductase | 2 Fe3+ [extracellular space] + Ubiquinol [cytosol] → 2 Fe2+ [extracellular space] + 2 H+ [extracellular space] + Ubiquinone [cytosol] | several | - | - | -
FLNDPR2r: Flavodoxin : nadp reductase | 2 Flavodoxin reduced + H+ + NADH + 2 NADP+ ⇌ 2 Flavodoxin semi oxidized + NAD+ + 2 NADPH | cytosol | - | - | -
NADHDH: NADH dehydrogenase | 3 H+ [cytosol] + NADH [cytosol] + Ubiquinone [cytosol] → NAD+ [cytosol] + 2 H+ [extracellular space] + Ubiquinol [cytosol] | several | - | EGX94_RS10580 | -